Glycolysis / Gluconeogenesis in Cutibacterium acnes 266
Subsystem of 909952.3 (emmamglass/PATHGENN), a genome-scale metabolic model of Cutibacterium acnes 266. It holds 29 reactions and 59 genes.
The model file names no subsystems; reactions are grouped by the subsystem or pathway that their identifiers have in BiGG, VMH, KEGG or MetaCyc, so a group may be only a fragment of its pathway.
Identifiers like thep:DYI95_002285 are KEGG genes, often of other species, which seem to stand in for this genome's matching genes.

- ATP + ALPHA-D-GLUCOSE ⇌ ADP + H+ + 6-O-phosphonato-alpha-D-glucopyranose in the cytosol. ATP:alpha-D-glucose 6-phosphotransferase (EC 2.7.1.1, 2.7.1.2), encoded by thep:DYI95_002285 or lim:L103DPR2_00083 or saca:FFV09_06115 or pak:HMPREF0675_3791.
- Protein N-pros-phosphohistidine + ALPHA-D-GLUCOSE ⇌ Protein histidine + 6-O-phosphonato-alpha-D-glucopyranose in the cytosol. Protein-N(pai)-phosphohistidine:sugar N(pai)-phosphotransferase (EC 2.7.1.69), encoded by pac:PPA0679 or pak:HMPREF0675_3339 or pak:HMPREF0675_3340.
- Salicin + Protein N-pros-phosphohistidine ⇌ Salicin-6P + Protein histidine in the cytosol. Protein-N(pai)-phosphohistidine:sugar N(pai)-phosphotransferase (EC 2.7.1.69), encoded by pac:PPA0679 or pak:HMPREF0675_3339.
- Salicin-6P + H2O ⇌ Saligenin + beta-D-Glucose 6-phosphate in the cytosol. Salicin 6-phosphate glucohydrolase (EC 3.2.1.86), encoded by paw:PAZ_c11940 or pac:PPA0061.
- beta-D-Glucose + ATP ⇌ beta-D-Glucose 6-phosphate + ADP + H+ in the cytosol. Glucokinase (EC 2.7.1.1, 2.7.1.2), encoded by thep:DYI95_002285 or lim:L103DPR2_00083 or saca:FFV09_06115 or pak:HMPREF0675_3791.
- Arbutin-6P + H2O ⇌ Quinol + beta-D-Glucose 6-phosphate in the cytosol. Arbutin 6-phosphate glucohydrolase (EC 3.2.1.86), encoded by paw:PAZ_c11940 or pac:PPA0061.
- D-glucose-6-phosphate ⇌ beta-D-Glucose 6-phosphate in the cytosol. Glucose-6-Phosphate Isomerase (EC 5.1.3.15, 5.3.1.9), encoded by paw:PAZ_c21390 or pak:HMPREF0675_5192 or ace:Acel_0467.
- beta-D-Glucose 6-phosphate ⇌ D-fructose-6-phosphate in the cytosol. Glucose-6-Phosphate Isomerase (EC 5.3.1.9), encoded by pak:HMPREF0675_5192 or ace:Acel_0467.
- Ursin + Protein N-pros-phosphohistidine ⇌ Arbutin-6P + Protein histidine in the cytosol. Protein-N(pai)-phosphohistidine:sugar N(pai)-phosphotransferase (EC 2.7.1.69), encoded by pac:PPA0679 or pak:HMPREF0675_3339.
- 6-O-phosphonato-alpha-D-glucopyranose ⇌ 6-O-phosphonato-beta-D-fructofuranose in the cytosol. RXN-6182 (EC 5.3.1.9), encoded by pak:HMPREF0675_5192 or ace:Acel_0467.
- 6-O-phosphonato-beta-D-fructofuranose + ATP ⇌ 1,6-di-O-phosphonato-beta-D-fructofuranose + ADP + H+ in the cytosol. 6-phosphofructokinase (EC 2.7.1.11), encoded by pak:HMPREF0675_5342 or paw:PAZ_c01550 or pcn:TIB1ST10_00465.
- 1,6-di-O-phosphonato-beta-D-fructofuranose ⇌ Glycerone-phosphate + Glyceraldehyde3-phosphate in the cytosol. 1,6-Diphosphofructose aldolase (EC 4.1.2.13), encoded by paw:PAZ_c21000 or pak:HMPREF0675_5089.
- Glyceraldehyde3-phosphate ⇌ Glycerone-phosphate in the cytosol. Triosephosphate Isomerase (EC 5.3.1.1), encoded by salr:FQU85_08820 or pak:HMPREF0675_3883.
- NAD + Phosphate + Glyceraldehyde3-phosphate ⇌ 1,3-Bisphospho-D-glycerate + NADH + H+ in the cytosol. 3-phosphoglyceraldehyde dehydrogenase (EC 1.2.1.12, 1.2.1.59), encoded by pak:HMPREF0675_3881.
- ATP + 3-Phosphoglycerate ⇌ ADP + 1,3-Bisphospho-D-glycerate in the cytosol. 3-PGK (EC 2.7.2.3), encoded by pak:HMPREF0675_3882.
- 3-Phosphoglycerate ⇌ 2-Phospho-D-glycerate in the cytosol. 2-Phospho-D-glycerate 2,3-phosphomutase (EC 5.4.2.1, 5.4.2.11, 5.4.2.12), encoded by pac:PPA0364 or paw:PAZ_c04290 or pav:TIA2EST22_04075 or noz:DMB37_07705 or eic:NT01EI_0625.
- 2-Phospho-D-glycerate ⇌ H2O + Phosphoenolpyruvate in the cytosol. 14-3-2-protein (EC 4.2.1.11), encoded by pac:PPA0545 or arx:ARZXY2_4352.
- ADP + Phosphoenolpyruvate + H+ ⇌ ATP + Pyruvate in the cytosol. ATP:pyruvate 2-O-phosphotransferase (EC 2.7.1.40), encoded by paz:TIA2EST2_03810.
- TPP + Pyruvate + H+ → 2-Hydroxyethyl-ThPP + CO2 in the cytosol. pyruvate dehydrogenase E1 component alpha subunit (EC 1.2.4.1, 2.2.1.6, 4.1.1.1), encoded by paw:PAZ_c10320 or pak:HMPREF0675_5145 or pav:TIA2EST22_06855 or prl:BCB70_03490 or pav:TIA2EST22_10160.
- Lipoamide + 2-Hydroxyethyl-ThPP ⇌ TPP + S-Acetyldihydrolipoamide in the cytosol. 2-(alpha-Hydroxyethyl)thiamine diphosphate:lipoamide (EC 1.2.4.1), encoded by paw:PAZ_c10320 or pak:HMPREF0675_5145 or pav:TIA2EST22_10160.
- Acetyl-CoA + Dihydrolipoamide ⇌ CoA + S-Acetyldihydrolipoamide in the cytosol. DIHYDLIPACETRANS-RXN (EC 2.3.1.12), encoded by cacn:RN83_10670.
- CoA + Pyruvate + 2 Oxidizedferredoxin ⇌ CO2 + Acetyl-CoA + H+ + 2 Reducedferredoxin in the cytosol. pyruvate synthase (EC 1.2.7.-, 1.2.7.1), encoded by paw:PAZ_c01730 or paw:PAZ_c19820 or paw:PAZ_c19830.
- L-Lactate + NAD ⇌ NADH + Pyruvate + H+ in the cytosol. (S)-Lactate:NAD+ oxidoreductase (EC 1.1.1.27), encoded by pak:HMPREF0675_3945 or pac:PPA0012 or pac:PPA1952.
- Ethanol + NAD ⇌ Acetaldehyde + NADH + H+ in the cytosol. ALCOHOL-DEHYDROG-RXN (EC 1.1.1.1, 1.1.1.71), encoded by kra:Krad_2224 or pac:PPA0539 or msg:MSMEI_6651 or reh:H16_B1699 or bul:BW21_1944 or wei:EQG49_11970.
- H2O + NAD + Acetaldehyde ⇌ NADH + Acetate + 2 H+ in the cytosol. Aldehyde Dehydrogenase, Putative (Aldh) (EC 1.2.1.3, 1.2.1.5), encoded by sld:T261_0279.
- ATP + CoA + Acetate → PPi + AMP + Acetyl-CoA + H+ in the cytosol. Acetyl-Coa Synthetase (EC 6.2.1.1), encoded by paw:PAZ_c09470 or acij:JS278_01937 or msv:Mesil_1587 or pra:PALO_06515.
- Dihydrolipoamide-E + NAD ⇌ Enzyme N6-(lipoyl)lysine + NADH + H+ in the cytosol. Enzyme N6-(Dihydrolipoyl)Lysine:Nad+ Oxidoreductase; Dihydrolipoyl Dehydrogenase (EC 1.8.1.4), encoded by mac:MA_1652 or pax:TIA2EST36_06080 or dru:Desru_3401.
- D-Glucose ⇌ beta-D-Glucose in the cytosol. Aldose 1-epimerase (EC 5.1.3.3), encoded by pac:PPA1015.
- Glucose-1-phosphate ⇌ D-glucose-6-phosphate in the cytosol. Phosphoglucomutase (EC 5.4.2.2, 5.4.2.5), encoded by salx:SALLE_v1c03860 or pac:PPA1105 or glo:Glov_1605.